panLactobacillus_jensenii (korem-lab/pymgpipe): genome-scale metabolic model of an organism or community that the file does not name
File panLactobacillus_jensenii.mat in the GitHub repository korem-lab/pymgpipe.
Molecular Systems Physiology group, www.vmh.life

The model has 2089 reactions, 1861 metabolites and 0 genes. Metabolites by compartment: cytosol 1388, extracellular space 473.

Subsystems (reactions, genes):
- Exchange/demand reaction: 487, 0
- Transport, extracellular: 485, 0
- Drug metabolism: 174, 0
- Glycerophospholipid metabolism: 124, 0
- Fatty acid synthesis: 115, 0
- Cell wall biosynthesis: 73, 0
- Nucleotide interconversion: 64, 0
- Glycolysis/gluconeogenesis: 31, 0
- Pentose phosphate pathway: 24, 0
- Ubiquinone and other terpenoid-quinone biosynthesis: 22, 0
- Pyrimidine synthesis: 22, 0
- Peptide metabolism: 18, 0
- Pyruvate metabolism: 17, 0
- Fructose and mannose metabolism: 17, 0
- Folate metabolism: 16, 0
- Xenobiotics metabolism: 16, 0
- Starch and sucrose metabolism: 16, 0
- Arginine and proline metabolism: 15, 0
- Fatty acid oxidation: 15, 0
- Aminosugar metabolism: 15, 0
- Vitamin B12 metabolism: 14, 0
- Vitamin B2 metabolism: 13, 0
- Reactions with no subsystem: 13, 0
- Miscellaneous: 12, 0
- Flavonoid, isoflavonoid, and polyphenol metabolism: 12, 0
- Pentose and glucuronate interconversions: 11, 0
- Citric acid cycle: 11, 0
- NAD metabolism: 11, 0
- Methionine and cysteine metabolism: 10, 0
- Phenylalanine metabolism: 9, 0
- Terpenoid backbone biosynthesis: 9, 0
- CoA synthesis: 8, 0
- Valine, leucine, and isoleucine metabolism: 8, 0
- Thiamine metabolism: 8, 0
- Pyrimidine catabolism: 7, 0
- Galactose metabolism: 7, 0
- Plant polysaccharide degradation: 7, 0
- Urea cycle: 6, 0
- Alanine and aspartate metabolism: 6, 0
- Squalene and cholesterol synthesis: 6, 0
- Glyoxylate and dicarboxylate metabolism: 6, 0
- Propanoate metabolism: 5, 0
- Tyrosine metabolism: 5, 0
- Glycine, serine, alanine, and threonine metabolism: 5, 0
- Butanoate metabolism: 5, 0
- Nucleotide sugar metabolism: 5, 0
- Others: 5, 0
- Vitamin B6 metabolism: 5, 0
- Heme synthesis: 5, 0
- Sulfur metabolism: 4, 0
- Purine catabolism: 4, 0
- Nucleotide salvage pathway: 4, 0
- Glutathione metabolism: 4, 0
- Lysine metabolism: 4, 0
- Bile acid metabolism: 4, 0
- Cholesterol metabolism: 4, 0
- Glutamate metabolism: 4, 0
- O-glycan degradation: 4, 0
- Vitamin A metabolism: 4, 0
- Aminobenzoate degradation: 3, 0
- Purine synthesis: 3, 0
- Beta-alanine metabolism: 3, 0
- Lipopolysaccharide biosynthesis: 3, 0
- Fatty acid biosynthesis: 3, 0
- Benzoate degradation: 2, 0
- Tryptophan metabolism: 2, 0
- N-glycan degradation: 2, 0
- Biotin metabolism: 2, 0
- Atrazine degradation: 2, 0
- Methane metabolism: 2, 0
- Ascorbate and aldarate metabolism: 2, 0
- tRNA Charging: 2, 0
- Bile acid synthesis: 2, 0
- Histone phosphorylation: 2, 0
- Unassigned: 2, 0
- Toluene degradation: 1, 0
- Steroid metabolism: 1, 0
- Geraniol degradation: 1, 0
- Sphingolipid metabolism: 1, 0
- Selenoamino acid metabolism: 1, 0
- C5-branched dibasic acid metabolism: 1, 0
- Nitrogen metabolism: 1, 0
- Cyanoamino acid metabolism: 1, 0
- Oxidative phosphorylation: 1, 0
- Taurine and hypotaurine metabolism: 1, 0
- ROS detoxification: 1, 0
- CoA catabolism: 1, 0

Biomass reaction biomassPan: 0.0039037 10-Formyltetrahydrofolate + 0.0039037 2-Demethylmenaquinone 8 + 0.0039037 5-Methyltetrahydrofolate + 0.0039037 acyl carrier protein + 0.021144 Peptidoglycan polymer (n subunits) + 0.0039037 Adenosylcobalamin + 0.00030102 Anteisoheptadecanoyllipoteichoic acid (n=24), linked, unsubstituted + 0.00030102 Anteisoheptadecanoyllipoteichoic acid (n=24), linked, N-acetyl-D-glucosamine + 0.00030102 Anteisoheptadecanoyllipoteichoic acid (n=24), linked, D-alanine substituted + 0.00030102 Anteisoheptadecanoyllipoteichoic acid (n=24), linked, glucose substituted + 0.4012 L-alanine + 0.0039037 S-Adenosyl-L-methionine + 0.23782 L-arginine + 0.19208 L-asparagine + 0.19208 L-aspartate + 40.3071 ATP + 0.0039037 calcium(2+) + 0.0039037 Chloride + 0.010305 cardiolipin (tetraoctadecanoyl, n-C18:0) + 0.010305 cardiolipin (14-methyl-hexadecanoyl, anteiso-C17) + 0.010305 cardiolipin (15-methyl-hexadecanoyl, iso-C17) + 0.0039037 Coenzyme A + 0.0039037 Co2+ + 0.074441 CTP + 0.0039037 Cu2+ + 0.072948 L-cysteine + 0.020356 dATP + 0.010829 dCTP + 0.010829 dGTP + DNA replication + 0.020356 dTTP + 0.0039037 Flavin adenine dinucleotide oxidized + 0.0039037 Fe2+ + 0.0039037 Fe3+ + 0.22608 L-glutamine + 0.22608 L-glutamate + 0.49311 Glycine + 0.001806 glycerol teichoic acid (n=45), linked, unsubstituted + 0.001806 glycerol teichoic acid (n=45), linked, D-ala substituted + 0.001806 glycerol teichoic acid (n=45), linked, glucose substituted + 0.0039037 Reduced glutathione + 0.11991 GTP + 22.0579 Water + 0.079711 L-histidine + 0.00030102 Isoheptadecanoyllipoteichoic acid (n=24), linked, unsubstituted + 0.00030102 Isoheptadecanoyllipoteichoic acid (n=24), linked, N-acetyl-D-glucosamine + 0.00030102 Isoheptadecanoyllipoteichoic acid (n=24), linked, D-alanine substituted + 0.00030102 Isoheptadecanoyllipoteichoic acid (n=24), linked, glucose substituted + 0.24657 L-isoleucine + 0.0039037 potassium + 0.37073 L-leucine + 0.29182 L-lysine + 0.12542 L-methionine + 0.0039037 magnesium + 0.0039037 Mn2+ + 0.0039037 Menaquinone 8 + 0.0039037 Nicotinamide adenine dinucleotide + 0.0039037 Nicotinamide adenine dinucleotide phosphate + 0.010305 phosphatidylethanolamine (dioctadecanoyl, n-C18:0) + 0.010305 Phosphatidylethanolamine (14-methyl-hexadecanoyl, anteiso-C17) + 0.010305 Phosphatidylethanolamine (15-methyl-hexadecanoyl, iso-C17) + 0.010305 Phosphatidylglycerol (dioctadecanoyl, n-C18:0) + 0.010305 Phosphatidylglycerol (14-methyl-hexadecanoyl, anteiso-C17) + 0.010305 Phosphatidylglycerol (15-methyl-hexadecanoyl, iso-C17) + 0.15813 L-phenylalanine + 0.0039037 Protoheme + 0.18046 L-proline + Protein biosynthesis + 0.0039037 Putrescine + 0.0039037 Pyridoxal 5-phosphate + 0.0039037 Ubiquinone-8 + 0.0039037 Riboflavin + RNA transcription + 0.18568 L-serine + 0.0039037 Siroheme + 0.0039037 sulfate + 0.0039037 Spermidine + 0.00030102 Stearoyllipoteichoic acid (n=24), linked, unsubstituted + 0.00030102 Stearoyllipoteichoic acid (n=24), linked, N-acetyl-D-glucosamine + 0.00030102 Stearoyllipoteichoic acid (n=24), linked, D-alanine substituted + 0.00030102 Stearoyllipoteichoic acid (n=24), linked, glucose substituted + 0.0018718 minor teichoic acid (acetylgalactosamine glucose phosphate, n=30) + 0.0039037 5,6,7,8-Tetrahydrofolate + 0.0039037 Thiamine diphosphate + 0.20703 L-threonine + 0.048418 L-tryptophan + 0.11907 L-tyrosine + 0.021144 Undecaprenyl diphosphate + 0.080398 UTP + 0.34481 L-valine + 0.0039037 Zinc => 0.022047 Peptidoglycan polymer (n-1 subunits) + 40.2095 ADP + 0.0039037 apoprotein + Produced biomass + 0.0039037 Cobinamide + 0.0039037 5,6-Dimethylbenzimidazole + 26.4571 proton + 40.2056 hydrogenphosphate + 0.43466 Diphosphate